Fatty acid biosynthesis - Francisella tularensis subsp. holarctica FTT_1
KEGG pathway ftc00061
Organism: Francisella tularensis subsp. holarctica FTT_1 (Prokaryotes > Bacteria > other Gammaproteobacteria > Francisella)
Derived from the reference map by orthology, which does not show that the pathway is active here.
Class: Metabolism > Lipid metabolism

Fatty acid biosynthesis, elongation (module M00083, complete in this genome)
1) Acetyl-[acyl-carrier protein] + Malonyl-[acyl-carrier protein] => Acetoacetyl-[acp]. Acetyl-[acyl-carrier protein] + Malonyl-[acyl-carrier protein] <=> Acetoacetyl-[acp] + CO2 + Acyl-carrier protein (R04355, EC 2.3.1.179). Catalysed by 3-oxoacyl-[acyl-carrier-protein] synthase II: fabF (DA46_1652).
2) Acetoacetyl-[acp] <=> (3R)-3-Hydroxybutanoyl-[acyl-carrier protein]. (3R)-3-Hydroxybutanoyl-[acyl-carrier protein] + NADP+ <=> Acetoacetyl-[acp] + NADPH + H+ (R04533, EC 1.1.1.100). Catalysed by 3-oxoacyl-[acyl-carrier protein] reductase: DA46_1529, fabG (DA46_1650).
3) (3R)-3-Hydroxybutanoyl-[acyl-carrier protein] <=> But-2-enoyl-[acyl-carrier protein]. (3R)-3-Hydroxybutanoyl-[acyl-carrier protein] <=> But-2-enoyl-[acyl-carrier protein] + H2O (R04428, EC 4.2.1.59). Catalysed by 3-hydroxyacyl-[acyl-carrier-protein] dehydratase: fabZ (DA46_148).
4) But-2-enoyl-[acyl-carrier protein] <=> Butyryl-[acp]. Butyryl-[acp] + NAD+ <=> But-2-enoyl-[acyl-carrier protein] + NADH + H+ (R04429, EC 1.3.1.9). Catalysed by enoyl-[acyl-carrier protein] reductase I: fabI (DA46_1307). Alternatively: Butyryl-[acp] + NADP+ <=> But-2-enoyl-[acyl-carrier protein] + NADPH + H+ (R04430, EC 1.3.1.10). Catalysed by enoyl-[acyl-carrier protein] reductase I: fabI.
5) Butyryl-[acp] + Malonyl-[acyl-carrier protein] => 3-Oxohexanoyl-[acp]. Butyryl-[acp] + Malonyl-[acyl-carrier protein] <=> 3-Oxohexanoyl-[acp] + CO2 + Acyl-carrier protein (R04952, EC 2.3.1.179). Catalysed by 3-oxoacyl-[acyl-carrier-protein] synthase II: fabF.
6) 3-Oxohexanoyl-[acp] <=> (3R)-3-Hydroxyhexanoyl-[acyl-carrier protein]. (3R)-3-Hydroxyhexanoyl-[acyl-carrier protein] + NADP+ <=> 3-Oxohexanoyl-[acp] + NADPH + H+ (R04953, EC 1.1.1.100). Catalysed by 3-oxoacyl-[acyl-carrier protein] reductase: DA46_1529, fabG.
7) (3R)-3-Hydroxyhexanoyl-[acyl-carrier protein] <=> trans-Hex-2-enoyl-[acp]. (3R)-3-Hydroxyhexanoyl-[acyl-carrier protein] <=> trans-Hex-2-enoyl-[acp] + H2O (R04954, EC 4.2.1.59). Catalysed by 3-hydroxyacyl-[acyl-carrier-protein] dehydratase: fabZ.
8) trans-Hex-2-enoyl-[acp] <=> Hexanoyl-[acp]. Hexanoyl-[acp] + NAD+ <=> trans-Hex-2-enoyl-[acp] + NADH + H+ (R04955, EC 1.3.1.9). Catalysed by enoyl-[acyl-carrier protein] reductase I: fabI. Alternatively: Hexanoyl-[acp] + NADP+ <=> trans-Hex-2-enoyl-[acp] + NADPH + H+ (R04956, EC 1.3.1.10). Catalysed by enoyl-[acyl-carrier protein] reductase I: fabI.
9) Hexanoyl-[acp] + Malonyl-[acyl-carrier protein] => 3-Oxooctanoyl-[acp]. Hexanoyl-[acp] + Malonyl-[acyl-carrier protein] <=> 3-Oxooctanoyl-[acp] + CO2 + Acyl-carrier protein (R04957, EC 2.3.1.179). Catalysed by 3-oxoacyl-[acyl-carrier-protein] synthase II: fabF.
10) 3-Oxooctanoyl-[acp] <=> (3R)-3-Hydroxyoctanoyl-[acyl-carrier protein]. (3R)-3-Hydroxyoctanoyl-[acyl-carrier protein] + NADP+ <=> 3-Oxooctanoyl-[acp] + NADPH + H+ (R04536, EC 1.1.1.100). Catalysed by 3-oxoacyl-[acyl-carrier protein] reductase: DA46_1529, fabG.
11) (3R)-3-Hydroxyoctanoyl-[acyl-carrier protein] <=> trans-Oct-2-enoyl-[acp]. (3R)-3-Hydroxyoctanoyl-[acyl-carrier protein] <=> trans-Oct-2-enoyl-[acp] + H2O (R04537, EC 4.2.1.59). Catalysed by 3-hydroxyacyl-[acyl-carrier-protein] dehydratase: fabZ.
12) trans-Oct-2-enoyl-[acp] <=> Octanoyl-[acp]. Octanoyl-[acp] + NAD+ <=> trans-Oct-2-enoyl-[acp] + NADH + H+ (R04958, EC 1.3.1.9). Catalysed by enoyl-[acyl-carrier protein] reductase I: fabI. Alternatively: Octanoyl-[acp] + NADP+ <=> trans-Oct-2-enoyl-[acp] + NADPH + H+ (R04959, EC 1.3.1.10). Catalysed by enoyl-[acyl-carrier protein] reductase I: fabI.
13) Octanoyl-[acp] + Malonyl-[acyl-carrier protein] => 3-Oxodecanoyl-[acp]. Octanoyl-[acp] + Malonyl-[acyl-carrier protein] <=> 3-Oxodecanoyl-[acp] + CO2 + Acyl-carrier protein (R04960, EC 2.3.1.179). Catalysed by 3-oxoacyl-[acyl-carrier-protein] synthase II: fabF.
14) 3-Oxodecanoyl-[acp] <=> (3R)-3-Hydroxydecanoyl-[acyl-carrier protein]. (3R)-3-Hydroxydecanoyl-[acyl-carrier protein] + NADP+ <=> 3-Oxodecanoyl-[acp] + NADPH (R04534, EC 1.1.1.100). Catalysed by 3-oxoacyl-[acyl-carrier protein] reductase: DA46_1529, fabG.
15) (3R)-3-Hydroxydecanoyl-[acyl-carrier protein] <=> trans-Dec-2-enoyl-[acp]. (3R)-3-Hydroxydecanoyl-[acyl-carrier protein] <=> trans-Dec-2-enoyl-[acp] + H2O (R04535, EC 4.2.1.59). Catalysed by 3-hydroxyacyl-[acyl-carrier-protein] dehydratase: fabZ.
16) trans-Dec-2-enoyl-[acp] <=> Decanoyl-[acp]. Decanoyl-[acp] + NAD+ <=> trans-Dec-2-enoyl-[acp] + NADH + H+ (R04961, EC 1.3.1.9). Catalysed by enoyl-[acyl-carrier protein] reductase I: fabI. Alternatively: Decanoyl-[acp] + NADP+ <=> trans-Dec-2-enoyl-[acp] + NADPH + H+ (R04962, EC 1.3.1.10). Catalysed by enoyl-[acyl-carrier protein] reductase I: fabI.
17) Decanoyl-[acp] + Malonyl-[acyl-carrier protein] => 3-Oxododecanoyl-[acp]. Decanoyl-[acp] + Malonyl-[acyl-carrier protein] <=> 3-Oxododecanoyl-[acp] + CO2 + Acyl-carrier protein (R04963, EC 2.3.1.179). Catalysed by 3-oxoacyl-[acyl-carrier-protein] synthase II: fabF.
18) 3-Oxododecanoyl-[acp] <=> (3R)-3-Hydroxydodecanoyl-[acyl-carrier protein]. (3R)-3-Hydroxydodecanoyl-[acyl-carrier protein] + NADP+ <=> 3-Oxododecanoyl-[acp] + NADPH + H+ (R04964, EC 1.1.1.100). Catalysed by 3-oxoacyl-[acyl-carrier protein] reductase: DA46_1529, fabG.
19) (3R)-3-Hydroxydodecanoyl-[acyl-carrier protein] <=> trans-Dodec-2-enoyl-[acp]. (3R)-3-Hydroxydodecanoyl-[acyl-carrier protein] <=> trans-Dodec-2-enoyl-[acp] + H2O (R04965, EC 4.2.1.59). Catalysed by 3-hydroxyacyl-[acyl-carrier-protein] dehydratase: fabZ.
20) trans-Dodec-2-enoyl-[acp] <=> Dodecanoyl-[acyl-carrier protein]. Dodecanoyl-[acyl-carrier protein] + NAD+ <=> trans-Dodec-2-enoyl-[acp] + NADH + H+ (R04724, EC 1.3.1.9). Catalysed by enoyl-[acyl-carrier protein] reductase I: fabI. Alternatively: Dodecanoyl-[acyl-carrier protein] + NADP+ <=> trans-Dodec-2-enoyl-[acp] + NADPH + H+ (R04725, EC 1.3.1.10). Catalysed by enoyl-[acyl-carrier protein] reductase I: fabI.
21) Dodecanoyl-[acyl-carrier protein] + Malonyl-[acyl-carrier protein] => 3-Oxotetradecanoyl-[acp]. Dodecanoyl-[acyl-carrier protein] + Malonyl-[acyl-carrier protein] <=> 3-Oxotetradecanoyl-[acp] + CO2 + Acyl-carrier protein (R04726, EC 2.3.1.179). Catalysed by 3-oxoacyl-[acyl-carrier-protein] synthase II: fabF.
22) 3-Oxotetradecanoyl-[acp] <=> (3R)-3-Hydroxytetradecanoyl-[acyl-carrier protein]. (3R)-3-Hydroxytetradecanoyl-[acyl-carrier protein] + NADP+ <=> 3-Oxotetradecanoyl-[acp] + NADPH + H+ (R04566, EC 1.1.1.100). Catalysed by 3-oxoacyl-[acyl-carrier protein] reductase: DA46_1529, fabG.
23) (3R)-3-Hydroxytetradecanoyl-[acyl-carrier protein] <=> trans-Tetradec-2-enoyl-[acp]. (3R)-3-Hydroxytetradecanoyl-[acyl-carrier protein] <=> trans-Tetradec-2-enoyl-[acp] + H2O (R04568, EC 4.2.1.59). Catalysed by 3-hydroxyacyl-[acyl-carrier-protein] dehydratase: fabZ.
24) trans-Tetradec-2-enoyl-[acp] <=> Tetradecanoyl-[acp]. Tetradecanoyl-[acp] + NAD+ <=> trans-Tetradec-2-enoyl-[acp] + NADH + H+ (R04966, EC 1.3.1.9). Catalysed by enoyl-[acyl-carrier protein] reductase I: fabI. Alternatively: Tetradecanoyl-[acp] + NADP+ <=> trans-Tetradec-2-enoyl-[acp] + NADPH + H+ (R04967, EC 1.3.1.10). Catalysed by enoyl-[acyl-carrier protein] reductase I: fabI.
25) Tetradecanoyl-[acp] + Malonyl-[acyl-carrier protein] => 3-Oxohexadecanoyl-[acp]. Tetradecanoyl-[acp] + Malonyl-[acyl-carrier protein] <=> 3-Oxohexadecanoyl-[acp] + CO2 + Acyl-carrier protein (R04968, EC 2.3.1.179). Catalysed by 3-oxoacyl-[acyl-carrier-protein] synthase II: fabF.
26) 3-Oxohexadecanoyl-[acp] <=> (3R)-3-Hydroxypalmitoyl-[acyl-carrier protein]. (3R)-3-Hydroxypalmitoyl-[acyl-carrier protein] + NADP+ <=> 3-Oxohexadecanoyl-[acp] + NADPH + H+ (R04543, EC 1.1.1.100). Catalysed by 3-oxoacyl-[acyl-carrier protein] reductase: DA46_1529, fabG.
27) (3R)-3-Hydroxypalmitoyl-[acyl-carrier protein] <=> trans-Hexadec-2-enoyl-[acp]. (3R)-3-Hydroxypalmitoyl-[acyl-carrier protein] <=> trans-Hexadec-2-enoyl-[acp] + H2O (R04544, EC 4.2.1.59). Catalysed by 3-hydroxyacyl-[acyl-carrier-protein] dehydratase: fabZ.
28) trans-Hexadec-2-enoyl-[acp] <=> Hexadecanoyl-[acp]. Hexadecanoyl-[acp] + NAD+ <=> trans-Hexadec-2-enoyl-[acp] + NADH + H+ (R04969, EC 1.3.1.9). Catalysed by enoyl-[acyl-carrier protein] reductase I: fabI. Alternatively: Hexadecanoyl-[acp] + NADP+ <=> trans-Hexadec-2-enoyl-[acp] + NADPH + H+ (R04970, EC 1.3.1.10). Catalysed by enoyl-[acyl-carrier protein] reductase I: fabI.

Fatty acid biosynthesis, initiation (module M00082, complete in this genome)
1) Acetyl-CoA <=> Malonyl-CoA. ATP + Acetyl-CoA + HCO3- <=> ADP + Orthophosphate + Malonyl-CoA (R00742, EC 6.4.1.2). Catalysed by acetyl-CoA carboxylase, biotin carboxylase subunit: accC (DA46_1156); acetyl-CoA carboxylase carboxyl transferase subunit alpha: accA (DA46_415); acetyl-CoA carboxylase carboxyl transferase subunit beta: accD (DA46_1461); acetyl-CoA carboxylase biotin carboxyl carrier protein: accB (DA46_1155).
2) Malonyl-CoA => Malonyl-[acyl-carrier protein]. Malonyl-CoA + Acyl-carrier protein <=> CoA + Malonyl-[acyl-carrier protein] (R01626, EC 2.3.1.39). Catalysed by [acyl-carrier-protein] S-malonyltransferase: fabD (DA46_1649).
3) From the substrate of step 1: Acetyl-CoA => Acetyl-[acyl-carrier protein]. Reaction R01624. No gene is listed for this step.
4) Acetyl-[acyl-carrier protein] + Malonyl-[acyl-carrier protein] => Acetoacetyl-[acp]. Reaction R04355 (fabF), as in step 1 of module M00083.
Alternative to steps 3-4: Acetyl-CoA + Malonyl-[acyl-carrier protein] => Acetoacetyl-[acp]. Acetyl-CoA + Malonyl-[acyl-carrier protein] <=> Acetoacetyl-[acp] + CoA + CO2 (R10707, EC 2.3.1.180). Catalysed by 3-oxoacyl-[acyl-carrier-protein] synthase III: fabH (DA46_1648).

Further reactions
Hexadecanoic acid => Palmitoyl-CoA. ATP + Hexadecanoic acid + CoA <=> AMP + Palmitoyl-CoA + Diphosphate (R01280, EC 6.2.1.3). Catalysed by long-chain-fatty-acid---CoA ligase: DA46_2132, DA46_97.
Acyl-[acyl-carrier protein] + Malonyl-[acyl-carrier protein] => 3-Oxoacyl-[acyl-carrier protein]. Acyl-[acyl-carrier protein] + Malonyl-[acyl-carrier protein] <=> 3-Oxoacyl-[acyl-carrier protein] + CO2 + Acyl-carrier protein (R02768, EC 2.3.1.179). Catalysed by 3-oxoacyl-[acyl-carrier-protein] synthase II: fabF.
3-Oxoacyl-[acyl-carrier protein] <=> (3R)-3-Hydroxyacyl-[acyl-carrier protein]. (3R)-3-Hydroxyacyl-[acyl-carrier protein] + NADP+ <=> 3-Oxoacyl-[acyl-carrier protein] + NADPH + H+ (R02767, EC 1.1.1.100). Catalysed by 3-oxoacyl-[acyl-carrier protein] reductase: DA46_1529, fabG.
(3R)-3-Hydroxyacyl-[acyl-carrier protein] <=> trans-2,3-Dehydroacyl-[acyl-carrier protein]. (3R)-3-Hydroxyacyl-[acyl-carrier protein] <=> trans-2,3-Dehydroacyl-[acyl-carrier protein] + H2O (R10208, EC 4.2.1.59). Catalysed by 3-hydroxyacyl-[acyl-carrier-protein] dehydratase: fabZ.
trans-2,3-Dehydroacyl-[acyl-carrier protein] <=> Acyl-[acyl-carrier protein]. Acyl-[acyl-carrier protein] + NAD+ <=> trans-2,3-Dehydroacyl-[acyl-carrier protein] + NADH + H+ (R01403, EC 1.3.1.9). Catalysed by enoyl-[acyl-carrier protein] reductase I: fabI.
trans-2,3-Dehydroacyl-[acyl-carrier protein] <=> Acyl-[acyl-carrier protein]. Acyl-[acyl-carrier protein] + NADP+ <=> trans-2,3-Dehydroacyl-[acyl-carrier protein] + NADPH + H+ (R01404, EC 1.3.1.10). Catalysed by enoyl-[acyl-carrier protein] reductase I: fabI.
Hexadecanoyl-[acp] + Malonyl-[acyl-carrier protein] => 3-Oxostearoyl-[acp]. Hexadecanoyl-[acp] + Malonyl-[acyl-carrier protein] <=> 3-Oxostearoyl-[acp] + Acyl-carrier protein + CO2 (R07762, EC 2.3.1.179). Catalysed by 3-oxoacyl-[acyl-carrier-protein] synthase II: fabF.
3-Oxostearoyl-[acp] <=> (3R)-3-Hydroxyoctadecanoyl-[acyl-carrier protein]. 3-Oxostearoyl-[acp] + NADPH + H+ <=> (3R)-3-Hydroxyoctadecanoyl-[acyl-carrier protein] + NADP+ (R07763, EC 1.1.1.100). Catalysed by 3-oxoacyl-[acyl-carrier protein] reductase: DA46_1529, fabG.
(3R)-3-Hydroxyoctadecanoyl-[acyl-carrier protein] <=> (2E)-Octadecenoyl-[acp]. (3R)-3-Hydroxyoctadecanoyl-[acyl-carrier protein] <=> (2E)-Octadecenoyl-[acp] + H2O (R07764, EC 2.3.1.-, 4.2.1.-). Catalysed by 3-hydroxyacyl-[acyl-carrier-protein] dehydratase: fabZ.
(2E)-Octadecenoyl-[acp] <=> Octadecanoyl-[acyl-carrier protein]. (2E)-Octadecenoyl-[acp] + NADH + H+ <=> Octadecanoyl-[acyl-carrier protein] + NAD+ (R07765, EC 1.3.1.9). Catalysed by enoyl-[acyl-carrier protein] reductase I: fabI.
Long-chain fatty acid => Long-chain acyl-CoA. ATP + Long-chain fatty acid + CoA <=> AMP + Diphosphate + Long-chain acyl-CoA (R00390, EC 6.2.1.3). Catalysed by long-chain-fatty-acid---CoA ligase: DA46_2132, DA46_97.

Other genes on the map
acpP (DA46_1651): acyl carrier protein [K02078]

Modules complete in this genome
beta-Oxidation, acyl-CoA synthesis (M00086)
Fatty acid biosynthesis, initiation (M00082)
Fatty acid biosynthesis, elongation (M00083)
